A KEGG organism pathway
Organism: Rickettsia sp. 2024-CO-Wats (Prokaryotes > Bacteria > Alphaproteobacteria > Rickettsia)
Derived from the reference map by orthology, which does not show that the pathway is active here.
Only part of this genome's gene assignments is listed here.

[Interactions and regulation (reference wiring, genes placed by orthology)]
* beta-Lactam antibiotics inhibits mrdA.

[Genes]
* mrdA (ACE5D9_02645): penicillin-binding protein 2 [K05515; EC 3.4.16.4]

Name of this pathway: beta-Lactam resistance - Rickettsia sp. 2024-CO-Wats
KEGG pathway riz01501
Class: Human Diseases > Drug resistance: antimicrobial
